One subsystem of AGORA2 Blautia torques ERR1022304, a genome-scale metabolic model of Blautia torques ERR1022304, version 2.01: 4 reactions and 5 genes.

1. Phosphoglycolate Phosphatase, EC 3.1.3.18
   2-phosphonatoglycolate(3-) + Water -> glycolate + hydrogenphosphate  (cytosol)
   Genes: ERR1022304.contigs.RAST.CDS.1420 or ERR1022304.contigs.RAST.CDS.839
   MetaNetX MNXR4193

2. L(+)-tartrate dehydratase, EC 4.2.1.32
   L-tartrate -> Water + Oxaloacetate  (cytosol)
   Genes: ERR1022304.contigs.RAST.CDS.908 or ERR1022304.contigs.RAST.CDS.909
   MetaNetX MNXR8544

3. tartronate semialdehyde reductase irreversible
   2-Hydroxy-3-oxopropanoate + proton + Nicotinamide adenine dinucleotide - reduced -> D-glycerate + Nicotinamide adenine dinucleotide  (cytosol)
   Genes: ERR1022304.contigs.RAST.CDS.2218

4. tartronate semialdehyde reductase, NADP, EC 1.1.1.60
   2-Hydroxy-3-oxopropanoate + proton + Nicotinamide adenine dinucleotide phosphate - reduced <-> D-glycerate + Nicotinamide adenine dinucleotide phosphate  (cytosol)
   Genes: ERR1022304.contigs.RAST.CDS.2218
   MetaNetX MNXR6034

Subsystem: Glyoxylate and dicarboxylate metabolism